Chlorocyclohexane and chlorobenzene degradation in Pseudomonas aeruginosa (strain UCBPP-PA14)
Subsystem of Path2Models BMID000000140247, a genome-scale metabolic model of Pseudomonas aeruginosa (strain UCBPP-PA14). It holds 12 reactions and 6 genes.
The model assigns no subsystems; reactions are grouped by the KEGG pathway of their KEGG reaction, so a group may be only a fragment of its pathway. Arrows are two-way because the pipeline did not curate directions.

1. 4-carboxymethylenebut-2-en-4-olide lactonohydrolase, EC 3.1.1.45
   H2O + trans-dienelactone <=> H(+) + maleylacetate  (intracellular)
   Genes: PA14_29420

2. 4-Carboxymethylenebut-2-en-4-olide lactonohydrolase, EC 3.1.1.45
   H2O + 4-carboxylatomethylenebut-2-en-4-olide <=> H(+) + maleylacetate  (intracellular)
   Genes: PA14_29420

3. catechol:oxygen 1,2-oxidoreductase, EC 1.13.11.1
   2 H(+) + 2-chloro-cis,cis-muconate(2-) <=> 3-chlorocatechol + dioxygen  (intracellular)
   Genes: PA14_32240

4. catechol:oxygen 1,2-oxidoreductase, EC 1.13.11.1
   H(+) + 2,3,5-trichloro-cis,cis-muconate(2-) <=> dioxygen + 3,4,6-trichlorocatechol  (intracellular)
   Genes: PA14_32240

5. R04258, EC 1.13.11.1
   2 H(+) + 3-chloro-cis,cis-muconate(2-) <=> 4-chlorocatechol + dioxygen  (intracellular)
   Genes: PA14_32240

6. tetrachlorocatechol:oxygen 1,2-oxidoreductase, EC 1.13.11.1
   H(+) + tetrachloro-cis,cis-muconate(2-) <=> dioxygen + tetrachlorocatechol  (intracellular)
   Genes: PA14_32240

7. 4-carboxymethylenebut-2-en-4-olide lactonohydrolase, EC 3.1.1.45
   H2O + 2,5-dichloro-trans-dienelactone <=> H(+) + 2,5-dichloro-4-oxohex-2-enedioate(2-)  (intracellular)
   Genes: PA14_29420

8. R05511, EC 3.1.1.45
   H2O + cis-2-chloro-4-carboxylatomethylenebut-2-en-1,4-olide <=> H(+) + 2-chloromaleylacetate  (intracellular)
   Genes: PA14_29420

9. R05390, EC 5.5.1.1
   H(+) + 3-chloro-cis,cis-muconate(2-) <=> CO(2) + Cl(-) + protoanemonin  (intracellular)
   Genes: PA14_32220

10. Protoanemonin lactonohydrolase, EC 3.1.1.45
   H2O + protoanemonin <=> H(+) + cis-Acetylacrylate  (intracellular)
   Genes: PA14_29420

11. Chloroacetic acid halidohydrolase, EC 3.8.1.10, 3.8.1.2, 3.8.1.3, 3.8.1.9
   H(+) + glycolate + Cl(-) <=> chloroacetate + H2O  (intracellular)
   Genes: PA14_37530 or PA14_53790 or MetaCyc_GI5K_4368_MONOMER

12. 2,3,5-trichlorodienelactone lactonohydrolase, EC 3.1.1.45
   H2O + 2,3,5-Trichlorodienelactone <=> H(+) + 2,3,5-trichloromaleylacetic acid  (intracellular)
   Genes: PA14_29420

Genes: PA14_29420, PA14_32240, PA14_37530, PA14_53790, MetaCyc_GI5K_4368_MONOMER, PA14_32220